One subsystem of GCA_000024265.1 (dienerlab/2026_strain_course), a genome-scale metabolic model of an organism or community that the file does not name: 101 reactions and 13 genes.

1. Butanoate:CoA ligase (AMP-forming), EC 6.2.1.2, 6.2.1.3
   ATP + CoA + Butyrate → PPi + H+ + AMP + Butyryl-CoA  (cytosol)
   Genes: CP001726_1_1815 or CP001726_1_1828 or CP001726_1_2874

2. Palmitate:CoA ligase (AMP-forming), EC 6.2.1.2, 6.2.1.3
   ATP + CoA + Palmitate → PPi + H+ + AMP + Palmitoyl-CoA  (cytosol)
   Genes: CP001726_1_1815 or CP001726_1_1828 or CP001726_1_2874

3. FACOAL140(ISO), EC 6.2.1.2, 6.2.1.3
   ATP + CoA + fa1 → PPi + AMP + fa1coa  (cytosol)
   Genes: CP001726_1_1815 or CP001726_1_1828 or CP001726_1_2874

4. FACOAL150(anteiso), EC 6.2.1.2, 6.2.1.3
   ATP + CoA + fa4 → PPi + AMP + fa4coa  (cytosol)
   Genes: CP001726_1_1815 or CP001726_1_1828 or CP001726_1_2874

5. FACOAL150(ISO), EC 6.2.1.2, 6.2.1.3
   ATP + CoA + fa3 → PPi + AMP + fa3coa  (cytosol)
   Genes: CP001726_1_1815 or CP001726_1_1828 or CP001726_1_2874

6. FACOAL160(ISO), EC 6.2.1.2, 6.2.1.3
   ATP + CoA + fa6 → PPi + AMP + fa6coa  (cytosol)
   Genes: CP001726_1_1815 or CP001726_1_1828 or CP001726_1_2874

7. FACOAL170(anteiso), EC 6.2.1.2, 6.2.1.3
   ATP + CoA + fa12 → PPi + AMP + fa12coa  (cytosol)
   Genes: CP001726_1_1815 or CP001726_1_1828 or CP001726_1_2874

8. FACOAL170(ISO), EC 6.2.1.2, 6.2.1.3
   ATP + CoA + fa11 → PPi + AMP + fa11coa  (cytosol)
   Genes: CP001726_1_1815 or CP001726_1_1828 or CP001726_1_2874

9. (3R)-3-Hydroxybutanoyl-[acyl-carrier-protein] hydro-lyase, EC 4.2.1.59
   (R)-3-Hydroxybutanoyl-[acyl-carrier protein] → H2O + But-2-enoyl-[acyl-carrier protein]  (cytosol)

10. 3-hydroxyacyl-[acyl-carrier-protein] dehydratase (n-C4:0), EC 4.2.1.59
   (R)-3-Hydroxyacyl-[acyl-carrier protein] ⇌ H2O + But-2-enoyl-[acyl-carrier protein]  (cytosol)

11. (3R)-3-Hydroxybutanoyl-[acyl-carrier-protein] hydro-lyase, EC 2.3.1.85, 2.3.1.86
   D-3-Hydroxyhexanoyl-[acp] ⇌ H2O + (2E)-Hexenoyl-[acp]  (cytosol)
   Genes: CP001726_1_1790 or CP001726_1_1815 or CP001726_1_1828 or CP001726_1_1850 or CP001726_1_1983 or CP001726_1_2874 or CP001726_1_3093

12. (3R)-3-Hydroxypalmitoyl-[acyl-carrier-protein] hydro-lyase, EC 2.3.1.85, 2.3.1.86
   R-3-hydroxypalmitoyl-acyl-carrierprotein- ⇌ H2O + (2E)-Hexadecenoyl-[acp]  (cytosol)
   Genes: CP001726_1_1790 or CP001726_1_1815 or CP001726_1_1828 or CP001726_1_1850 or CP001726_1_1983 or CP001726_1_2874 or CP001726_1_3093

13. (3R)-3-Hydroxybutanoyl-[acyl-carrier-protein] hydro-lyase, EC 2.3.1.85, 2.3.1.86
   (R)-3-Hydroxyoctanoyl-[acyl-carrier protein] → H2O + (2E)-Octenoyl-[acp]  (cytosol)
   Genes: CP001726_1_1790 or CP001726_1_1815 or CP001726_1_1828 or CP001726_1_1850 or CP001726_1_1983 or CP001726_1_2874 or CP001726_1_3093

14. (3R)-3-Hydroxypalmitoyl-[acyl-carrier-protein] hydro-lyase, EC 2.3.1.85, 2.3.1.86
   HMA ⇌ H2O + (2E)-Tetradecenoyl-[acp]  (cytosol)
   Genes: CP001726_1_1790 or CP001726_1_1815 or CP001726_1_1828 or CP001726_1_1850 or CP001726_1_1983 or CP001726_1_2874 or CP001726_1_3093

15. (3R)-3-Hydroxypalmitoyl-[acyl-carrier-protein]:NADP+ oxidoreductase, EC 2.3.1.85, 2.3.1.86
   NADP + R-3-hydroxypalmitoyl-acyl-carrierprotein- ⇌ H+ + NADPH + 3-oxohexadecanoyl-acp  (cytosol)
   Genes: CP001726_1_1790 or CP001726_1_1815 or CP001726_1_1828 or CP001726_1_1850 or CP001726_1_1983 or CP001726_1_2874 or CP001726_1_3093

16. (3R)-3-Hydroxyhexanoyl-[acyl-carrier-protein]:NADP+ oxidoreductase, EC 2.3.1.85, 2.3.1.86
   NADP + D-3-Hydroxyhexanoyl-[acp] ⇌ H+ + NADPH + 3-Oxohexanoyl-[acp]  (cytosol)
   Genes: CP001726_1_1790 or CP001726_1_1815 or CP001726_1_1828 or CP001726_1_1850 or CP001726_1_1983 or CP001726_1_2874 or CP001726_1_3093

17. (3R)-3-Hydroxybutanoyl-[acyl-carrier protein]:NADP+ oxidoreductase, EC 2.3.1.85, 2.3.1.86
   NADP + (R)-3-Hydroxybutanoyl-[acyl-carrier protein] ⇌ H+ + NADPH + Acetoacetyl-ACP  (cytosol)
   Genes: CP001726_1_1790 or CP001726_1_1815 or CP001726_1_1828 or CP001726_1_1850 or CP001726_1_1983 or CP001726_1_2874 or CP001726_1_3093

18. (3R)-3-Hydroxydodecanoyl-[acyl-carrier-protein]:NADP+ oxidoreductase, EC 2.3.1.85, 2.3.1.86
   NADP + D-3-Hydroxydodecanoyl-[acp] ⇌ H+ + NADPH + 3-oxododecanoyl-acp  (cytosol)
   Genes: CP001726_1_1790 or CP001726_1_1815 or CP001726_1_1828 or CP001726_1_1850 or CP001726_1_1983 or CP001726_1_2874 or CP001726_1_3093

19. (3R)-3-Hydroxyoctanoyl-[acyl-carrier-protein]:NADP+ oxidoreductase, EC 2.3.1.85, 2.3.1.86
   NADP + (R)-3-Hydroxyoctanoyl-[acyl-carrier protein] ⇌ H+ + NADPH + 3-oxooctanoyl-acp  (cytosol)
   Genes: CP001726_1_1790 or CP001726_1_1815 or CP001726_1_1828 or CP001726_1_1850 or CP001726_1_1983 or CP001726_1_2874 or CP001726_1_3093

20. (3R)-3-Hydroxytetradecanoyl-[acyl-carrier-protein]:NADP+ oxidoreductase, EC 2.3.1.85, 2.3.1.86
   NADP + HMA ⇌ H+ + NADPH + 3-oxotetradecanoyl-acp  (cytosol)
   Genes: CP001726_1_1790 or CP001726_1_1815 or CP001726_1_1828 or CP001726_1_1850 or CP001726_1_1983 or CP001726_1_2874 or CP001726_1_3093

21. Octanoyl-[acyl-carrier protein]:malonyl-[acyl-carrier-protein] C-acyltransferase (decarboxylating), EC 2.3.1.85, 2.3.1.86
   H+ + Octanoyl-ACP + Malonyl-acyl-carrierprotein- → CO2 + 3-oxodecanoyl-acp + ACP  (cytosol)
   Genes: CP001726_1_1790 or CP001726_1_1815 or CP001726_1_1828 or CP001726_1_1850 or CP001726_1_1982 or CP001726_1_1983 or CP001726_1_2874 or CP001726_1_2883 or CP001726_1_3093

22. (3R)-3-Hydroxydecanoyl-[acyl-carrier-protein]:NADP+ oxidoreductase, EC 2.3.1.85, 2.3.1.86
   H+ + NADPH + 3-oxodecanoyl-acp → NADP + (R)-3-Hydroxydecanoyl-[acyl-carrier protein]  (cytosol)
   Genes: CP001726_1_1790 or CP001726_1_1815 or CP001726_1_1828 or CP001726_1_1850 or CP001726_1_1983 or CP001726_1_2874 or CP001726_1_3093

23. (3R)-3-Hydroxybutanoyl-[acyl-carrier-protein] hydro-lyase, EC 2.3.1.85, 2.3.1.86
   (R)-3-Hydroxydecanoyl-[acyl-carrier protein] ⇌ H2O + (2E)-Decenoyl-[acp]  (cytosol)
   Genes: CP001726_1_1790 or CP001726_1_1815 or CP001726_1_1828 or CP001726_1_1850 or CP001726_1_1983 or CP001726_1_2874 or CP001726_1_3093

24. Tetradecanoyl-[acyl-carrier protein]:malonyl-[acyl-carrier-protein] C-acyltransferase (decarboxylating), EC 2.3.1.85, 2.3.1.86
   H+ + Myristoyl-ACP + Malonyl-acyl-carrierprotein- → CO2 + 3-oxohexadecanoyl-acp + ACP  (cytosol)
   Genes: CP001726_1_1790 or CP001726_1_1815 or CP001726_1_1828 or CP001726_1_1850 or CP001726_1_1982 or CP001726_1_1983 or CP001726_1_2874 or CP001726_1_2883 or CP001726_1_3093

25. dodecanoyl-[acyl-carrier-protein]:malonyl-[acyl-carrier-protein] C-acyltransferase (decarboxylating), EC 2.3.1.85, 2.3.1.86
   H+ + Dodecanoyl-ACP + Malonyl-acyl-carrierprotein- → CO2 + 3-oxotetradecanoyl-acp + ACP  (cytosol)
   Genes: CP001726_1_1790 or CP001726_1_1815 or CP001726_1_1828 or CP001726_1_1850 or CP001726_1_1982 or CP001726_1_1983 or CP001726_1_2874 or CP001726_1_2883 or CP001726_1_3093

26. butyryl-[acyl-carrier protein]:malonyl-[acyl-carrier-protein] C-acyltransferase (decarboxylating), EC 2.3.1.85, 2.3.1.86
   H+ + Butyryl-ACP + Malonyl-acyl-carrierprotein- → CO2 + 3-Oxohexanoyl-[acp] + ACP  (cytosol)
   Genes: CP001726_1_1790 or CP001726_1_1815 or CP001726_1_1828 or CP001726_1_1850 or CP001726_1_1982 or CP001726_1_1983 or CP001726_1_2874 or CP001726_1_2883 or CP001726_1_3093

27. Decanoyl-[acyl-carrier protein]:malonyl-[acyl-carrier-protein] C-acyltransferase (decarboxylating), EC 2.3.1.85, 2.3.1.86
   H+ + Decanoyl-ACP + Malonyl-acyl-carrierprotein- → CO2 + 3-oxododecanoyl-acp + ACP  (cytosol)
   Genes: CP001726_1_1790 or CP001726_1_1815 or CP001726_1_1828 or CP001726_1_1850 or CP001726_1_1982 or CP001726_1_1983 or CP001726_1_2874 or CP001726_1_2883 or CP001726_1_3093

28. hexanoyl-[acyl-carrier protein]:malonyl-[acyl-carrier-protein] C-acyltransferase (decarboxylating), EC 2.3.1.85, 2.3.1.86
   H+ + Hexanoyl-ACP + Malonyl-acyl-carrierprotein- → CO2 + 3-oxooctanoyl-acp + ACP  (cytosol)
   Genes: CP001726_1_1790 or CP001726_1_1815 or CP001726_1_1828 or CP001726_1_1850 or CP001726_1_1982 or CP001726_1_1983 or CP001726_1_2874 or CP001726_1_2883 or CP001726_1_3093

29. 4-methyl-3-oxo-hexanoyl-ACP:NADP+ oxidoreductase, EC 1.1.1.100
   H+ + NADPH + 4-methyl-3-oxo-hexanoyl-ACP ⇌ NADP + 4-methyl-3-hydroxy-hexanoyl-ACP  (cytosol)

30. 6-methyl-3-oxo-octanoyl-ACP:NADP+ oxidoreductase, EC 1.1.1.100
   H+ + NADPH + 6-methyl-3-oxo-octanoyl-ACP ⇌ NADP + 6-methyl-3-hydroxy-octanoyl-ACP  (cytosol)

31. 8-methyl-3-oxo-decanoyl-ACP:NADP+ oxidoreductase, EC 1.1.1.100
   H+ + NADPH + 8-methyl-3-oxo-decanoyl-ACP ⇌ NADP + 8-methyl-3-hydroxy-decanoyl-ACP  (cytosol)

32. 10-methyl-3-oxo-dodecanoyl-ACP:NADP+ oxidoreductase, EC 1.1.1.100
   H+ + NADPH + 10-methyl-3-oxo-dodecanoyl-ACP ⇌ NADP + 10-methyl-3-hydroxy-dodecanoyl-ACP  (cytosol)

33. 12-methyl-3-oxo-tetra-decanoyl-ACP:NADP+ oxidoreductase, EC 1.1.1.100
   H+ + NADPH + 12-methyl-3-oxo-tetra-decanoyl-ACP ⇌ NADP + 12-methyl-3-hydroxy-tetra-decanoyl-ACP  (cytosol)

34. 14-methyl-3-oxo-hexa-decanoyl-ACP:NADP+ oxidoreductase, EC 1.1.1.100
   H+ + NADPH + 14-methyl-3-oxo-hexa-decanoyl-ACP ⇌ NADP + 14-methyl-3-hydroxy-hexa-decanoyl-ACP  (cytosol)

35. 5-methyl-3-oxo-hexanoyl-ACP:NADP+ oxidoreductase, EC 1.1.1.100
   H+ + NADPH + 5-methyl-3-oxo-hexanoyl-ACP ⇌ NADP + 5-methyl-3-hydroxy-hexanoyl-ACP  (cytosol)

36. 7-methyl-3-oxo-octanoyl-ACP:NADP+ oxidoreductase, EC 1.1.1.100
   H+ + NADPH + 7-methyl-3-oxo-octanoyl-ACP ⇌ NADP + 7-methyl-3-hydroxy-octanoyl-ACP  (cytosol)

37. 9-methyl-3-oxo-decanoyl-ACP:NADP+ oxidoreductase, EC 1.1.1.100
   H+ + NADPH + 9-methyl-3-oxo-decanoyl-ACP ⇌ NADP + 9-methyl-3-hydroxy-decanoyl-ACP  (cytosol)

38. 11-methyl-3-oxo-dodecanoyl-ACP:NADP+ oxidoreductase, EC 1.1.1.100
   H+ + NADPH + 11-methyl-3-oxo-dodecanoyl-ACP ⇌ NADP + 11-methyl-3-hydroxy-dodecanoyl-ACP  (cytosol)

39. 13-methyl-3-oxo-tetra-decanoyl-ACP:NADP+ oxidoreductase, EC 1.1.1.100
   H+ + NADPH + 13-methyl-3-oxo-tetra-decanoyl-ACP ⇌ NADP + 13-methyl-3-hydroxy-tetra-decanoyl-ACP  (cytosol)

40. 15-methyl-3-oxo-hexa-decanoyl-ACP:NADP+ oxidoreductase, EC 1.1.1.100
   H+ + NADPH + 15-methyl-3-oxo-hexa-decanoyl-ACP ⇌ NADP + 15-methyl-3-hydroxy-hexa-decanoyl-ACP  (cytosol)

41. 4-methyl-3-oxo-pentanoyl-ACP:NADP+ oxidoreductase, EC 1.1.1.100
   H+ + NADPH + 4-methyl-3-oxo-pentanoyl-ACP ⇌ NADP + 4-methyl-3-hydroxy-pentanoyl-ACP  (cytosol)

42. 6-methyl-3-oxo-heptanoyl-ACP:NADP+ oxidoreductase, EC 1.1.1.100
   H+ + NADPH + 6-methyl-3-oxo-heptanoyl-ACP ⇌ NADP + 6-methyl-3-hydroxy-heptanoyl-ACP  (cytosol)

43. 8-methyl-3-oxo-nonanoyl-ACP:NADP+ oxidoreductase, EC 1.1.1.100
   H+ + NADPH + 8-methyl-3-oxo-nonanoyl-ACP ⇌ NADP + 8-methyl-3-hydroxy-nonanoyl-ACP  (cytosol)

44. 10-methyl-3-oxo-undecanoyl-ACP:NADP+ oxidoreductase, EC 1.1.1.100
   H+ + NADPH + 10-methyl-3-oxo-undecanoyl-ACP ⇌ NADP + 10-methyl-3-hydroxy-undecanoyl-ACP  (cytosol)

45. 12-methyl-3-oxo-tridecanoyl-ACP:NADP+ oxidoreductase, EC 1.1.1.100
   H+ + NADPH + 12-methyl-3-oxo-tridecanoyl-ACP ⇌ NADP + 12-methyl-3-hydroxy-tridecanoyl-ACP  (cytosol)

46. 14-methyl-3-oxo-pentadecanoyl-ACP:NADP+ oxidoreductase, EC 1.1.1.100
   H+ + NADPH + 14-methyl-3-oxo-pentadecanoyl-ACP ⇌ NADP + 14-methyl-3-hydroxy-pentadecanoyl-ACP  (cytosol)

47. 3-Hydroxyoctodecanoyl-ACP:NADP+ oxidoreductase, EC 1.1.1.100
   H+ + NADPH + 3-Oxooctodecanoyl-ACP ⇌ NADP + 3-Hydroxyoctodecanoyl-ACP  (cytosol)

48. Dodecanoyl-[acyl-carrier-protein] hydrolase, EC 3.1.2.21
   H2O + Dodecanoyl-ACP → H+ + ACP + ddca  (cytosol)
   Genes: CP001726_1_1541 or CP001726_1_1550 or CP001726_1_2300 or CP001726_1_569

49. acyl-coenzyme A ligase, EC 6.2.1.2, 6.2.1.3
   ATP + CoA + ddca → PPi + H+ + AMP + Lauroyl-CoA  (cytosol)
   Genes: CP001726_1_1815 or CP001726_1_1828 or CP001726_1_2874

50. (3R)-3-Hydroxypalmitoyl-[acyl-carrier protein] hydro-lyase, EC 4.2.1.59
   R-3-hydroxypalmitoyl-acyl-carrierprotein- ⇌ H2O + 2-Hexadecenoyl-[acyl-carrier protein]  (cytosol)

51. 3-oxoacyl-[acyl-carrier-protein] synthase (n-C12:1), EC 2.3.1.179, 2.3.1.41
   H+ + Malonyl-acyl-carrierprotein- + cis-dec-3-enoyl-[acyl-carrier protein] → CO2 + ACP + 3-oxo-cis-dodec-5-enoyl-[acyl-carrier protein]  (cytosol)
   Genes: CP001726_1_1982

52. 3-oxoacyl-[acyl-carrier-protein] reductase (n-C12:1), EC 1.1.1.100
   H+ + NADPH + 3-oxo-cis-dodec-5-enoyl-[acyl-carrier protein] ⇌ NADP + (R)-3-hydroxy-cis-dodec-5-enoyl-[acyl-carrier protein]  (cytosol)

53. 3-hydroxyacyl-[acyl-carrier-protein] dehydratase (n-C12:1), EC 4.2.1.59
   (R)-3-hydroxy-cis-dodec-5-enoyl-[acyl-carrier protein] → H2O + trans-3-cis-5-dodecenoyl-[acyl-carrier protein]  (cytosol)

54. 3-oxoacyl-[acyl-carrier-protein] synthase (n-C14:1), EC 2.3.1.179, 2.3.1.41
   H+ + Malonyl-acyl-carrierprotein- + cis-dodec-5-enoyl-[acyl-carrier protein] → CO2 + ACP + 3-oxo-cis-myristol-7-eoyl-[acyl-carrier protein]  (cytosol)
   Genes: CP001726_1_1982

55. 3-oxoacyl-[acyl-carrier-protein] reductase (n-C14:1), EC 1.1.1.100
   H+ + NADPH + 3-oxo-cis-myristol-7-eoyl-[acyl-carrier protein] ⇌ NADP + (R)-3-hydroxy-cis-myristol-7-eoyl-[acyl-carrier protein]  (cytosol)

56. 3-hydroxyacyl-[acyl-carrier-protein] dehydratase (n-C14:1), EC 4.2.1.59
   (R)-3-hydroxy-cis-myristol-7-eoyl-[acyl-carrier protein] → H2O + trans-3-cis-7-myristoleoyl-[acyl-carrier protein]  (cytosol)

57. 3-oxoacyl-[acyl-carrier-protein] synthase (n-C16:1), EC 2.3.1.179, 2.3.1.41
   H+ + Malonyl-acyl-carrierprotein- + Tetradecenoyl-ACP → CO2 + ACP + 3-oxo-cis-palm-9-eoyl-[acyl-carrier protein]  (cytosol)
   Genes: CP001726_1_1982

58. 3-oxoacyl-[acyl-carrier-protein] reductase (n-C16:1), EC 1.1.1.100
   H+ + NADPH + 3-oxo-cis-palm-9-eoyl-[acyl-carrier protein] ⇌ NADP + (R)-3-hydroxy-cis-palm-9-eoyl-[acyl-carrier protein]  (cytosol)

59. 3-hydroxyacyl-[acyl-carrier-protein] dehydratase (n-C16:1), EC 4.2.1.59
   (R)-3-hydroxy-cis-palm-9-eoyl-[acyl-carrier protein] → H2O + trans-3-cis-9-palmitoleoyl-[acyl-carrier protein]  (cytosol)

60. 3-oxoacyl-[acyl-carrier-protein] synthase (n-C18:0), EC 2.3.1.179, 2.3.1.41
   H+ + Malonyl-acyl-carrierprotein- + Palmitoyl-ACP → CO2 + ACP + 3-Oxooctadecanoyl-[acyl-carrier protein]  (cytosol)
   Genes: CP001726_1_1982

61. 3-oxoacyl-[acyl-carrier-protein] reductase (n-C18:0), EC 1.1.1.100
   H+ + NADPH + 3-Oxooctadecanoyl-[acyl-carrier protein] ⇌ NADP + R-3-Hydroxyoctadecanoyl-acyl-carrierprotein-  (cytosol)

62. 3-hydroxyacyl-[acyl-carrier-protein] dehydratase (n-C18:0), EC 4.2.1.59
   R-3-Hydroxyoctadecanoyl-acyl-carrierprotein- → H2O + trans-octadec-2-enoyl-[acyl-carrier protein]  (cytosol)

63. 3-oxoacyl-[acyl-carrier-protein] synthase (n-C18:1), EC 2.3.1.179, 2.3.1.41
   H+ + Malonyl-acyl-carrierprotein- + Hexadecenoyl-ACP → CO2 + ACP + 3-oxo-cis-vacc-11-enoyl-[acyl-carrier protein]  (cytosol)
   Genes: CP001726_1_1982

64. 3-oxoacyl-[acyl-carrier-protein] reductase (n-C18:1), EC 1.1.1.100
   H+ + NADPH + 3-oxo-cis-vacc-11-enoyl-[acyl-carrier protein] ⇌ NADP + (R)-3-hydroxy-cis-vacc-11-enoyl-[acyl-carrier protein]  (cytosol)

65. 3-hydroxyacyl-[acyl-carrier-protein] dehydratase (n-C18:1), EC 4.2.1.59
   (R)-3-hydroxy-cis-vacc-11-enoyl-[acyl-carrier protein] → H2O + trans-3-cis-11-vacceoyl-[acyl-carrier protein]  (cytosol)

66. fatty-acyl-ACP hydrolase, EC 3.1.2.14
   H2O + Decanoyl-ACP → H+ + ACP + Decanoate  (cytosol)

67. fatty-acid--CoA ligase (decanoate), peroxisomal, EC 6.2.1.2, 6.2.1.3
   ATP + CoA + Decanoate → PPi + H+ + AMP + Decanoyl-CoA  (cytosol)
   Genes: CP001726_1_1815 or CP001726_1_1828 or CP001726_1_2874

68. fatty-acyl-ACP hydrolase, EC 3.1.2.14
   H2O + Myristoyl-ACP → H+ + ACP + Myristic acid  (cytosol)

69. acyl-coenzyme A ligase, EC 6.2.1.2, 6.2.1.3
   ATP + CoA + Myristic acid → PPi + H+ + AMP + Myristoyl-CoA  (cytosol)
   Genes: CP001726_1_1815 or CP001726_1_1828 or CP001726_1_2874

70. fatty-acyl-ACP hydrolase, EC 3.1.2.14
   H2O + Octanoyl-ACP → H+ + ACP + octanoate  (cytosol)

71. octanoyl-CoA ligase, EC 6.2.1.2, 6.2.1.3
   ATP + CoA + octanoate → PPi + H+ + AMP + Octanoyl-CoA  (cytosol)
   Genes: CP001726_1_1815 or CP001726_1_1828 or CP001726_1_2874

72. fatty-acid-CoA ligase (decanoate transport via vectoral Co-A coupling), EC 6.2.1.2, 6.2.1.3
   ATP [cytosol] + CoA [cytosol] + H+ [extracellular space] + Decanoate [extracellular space] → PPi [cytosol] + 2 H+ [cytosol] + AMP [cytosol] + Decanoyl-CoA [cytosol]
   Genes: CP001726_1_1815 or CP001726_1_1828 or CP001726_1_2874

73. fatty-acid-CoA ligase (dodecanoate transport via vectoral Co-A coupling), EC 6.2.1.2, 6.2.1.3
   ATP [cytosol] + CoA [cytosol] + H+ [extracellular space] + ddca [extracellular space] → PPi [cytosol] + 2 H+ [cytosol] + AMP [cytosol] + Lauroyl-CoA [cytosol]
   Genes: CP001726_1_1815 or CP001726_1_1828 or CP001726_1_2874

74. fatty-acid-CoA ligase (tetradecanoate transport via vectoral Co-A coupling), EC 6.2.1.2, 6.2.1.3
   ATP [cytosol] + CoA [cytosol] + H+ [extracellular space] + Myristic acid [extracellular space] → PPi [cytosol] + 2 H+ [cytosol] + AMP [cytosol] + Myristoyl-CoA [cytosol]
   Genes: CP001726_1_1815 or CP001726_1_1828 or CP001726_1_2874

75. fatty-acid-CoA ligase (tetradecenoate transport via vectoral Co-A coupling), EC 6.2.1.2, 6.2.1.3
   ATP [cytosol] + CoA [cytosol] + H+ [extracellular space] + tetradecenoate [extracellular space] → PPi [cytosol] + H+ [cytosol] + AMP [cytosol] + Tetradecenoyl-CoA [cytosol]
   Genes: CP001726_1_1815 or CP001726_1_1828 or CP001726_1_2874

76. fatty-acid-CoA ligase (hexadecanoate transport via vectoral Co-A coupling), EC 6.2.1.2, 6.2.1.3
   ATP [cytosol] + CoA [cytosol] + H+ [extracellular space] + Palmitate [extracellular space] → PPi [cytosol] + 2 H+ [cytosol] + AMP [cytosol] + Palmitoyl-CoA [cytosol]
   Genes: CP001726_1_1815 or CP001726_1_1828 or CP001726_1_2874

77. fatty-acid-CoA ligase (hexadecenoate transport via vectoral Co-A coupling), EC 6.2.1.2, 6.2.1.3
   ATP [cytosol] + CoA [cytosol] + H+ [extracellular space] + hexadecenoate [extracellular space] → PPi [cytosol] + H+ [cytosol] + AMP [cytosol] + Hexadecenoyl-CoA [cytosol]
   Genes: CP001726_1_1815 or CP001726_1_1828 or CP001726_1_2874

78. fatty-acid-CoA ligase (octadecanoate transport via vectoral Co-A coupling), EC 6.2.1.2, 6.2.1.3
   ATP [cytosol] + CoA [cytosol] + H+ [extracellular space] + ocdca [extracellular space] → PPi [cytosol] + 2 H+ [cytosol] + AMP [cytosol] + strcoa [cytosol]
   Genes: CP001726_1_1815 or CP001726_1_1828 or CP001726_1_2874

79. fatty-acid-CoA ligase (octadecenoate transport via vectoral Co-A coupling), EC 6.2.1.2, 6.2.1.3
   ATP [cytosol] + CoA [cytosol] + H+ [extracellular space] + octadecenoate [extracellular space] → PPi [cytosol] + H+ [cytosol] + AMP [cytosol] + Octadecenoyl-CoA [cytosol]
   Genes: CP001726_1_1815 or CP001726_1_1828 or CP001726_1_2874

80. fatty-acid-CoA ligase (hexanoate transport via vectoral Co-A coupling), EC 6.2.1.2, 6.2.1.3
   ATP [cytosol] + CoA [cytosol] + H+ [extracellular space] + Hexanoate [extracellular space] → PPi [cytosol] + 2 H+ [cytosol] + AMP [cytosol] + Hexanoyl-CoA [cytosol]
   Genes: CP001726_1_1815 or CP001726_1_1828 or CP001726_1_2874

81. fatty-acid-CoA ligase (octanoate transport via vectoral Co-A coupling), EC 6.2.1.2, 6.2.1.3
   ATP [cytosol] + CoA [cytosol] + H+ [extracellular space] + octanoate [extracellular space] → PPi [cytosol] + 2 H+ [cytosol] + AMP [cytosol] + Octanoyl-CoA [cytosol]
   Genes: CP001726_1_1815 or CP001726_1_1828 or CP001726_1_2874

82. fatty-acid--CoA ligase (octadecynoate), EC 6.2.1.2, 6.2.1.3
   ATP + CoA + octadecynoate → PPi + AMP + Octadecynoyl-CoA  (cytosol)
   Genes: CP001726_1_1815 or CP001726_1_1828 or CP001726_1_2874

83. fatty-acyl-ACP hydrolase, EC 3.1.2.14
   H2O + Octadecanoyl-ACP → H+ + ACP + ocdca  (cytosol)

84. acyl-coenzyme A ligase, EC 6.2.1.2, 6.2.1.3
   ATP + CoA + ocdca → PPi + H+ + AMP + strcoa  (cytosol)
   Genes: CP001726_1_1815 or CP001726_1_1828 or CP001726_1_2874

85. fatty-acid--CoA ligase (Iso-C16:1), EC 6.2.1.2, 6.2.1.3
   ATP + CoA + Fatty acid (Iso-C16:1) ⇌ PPi + H+ + AMP + Iso-C16:1 CoA  (cytosol)
   Genes: CP001726_1_1815 or CP001726_1_1828 or CP001726_1_2874

86. fatty-acid--CoA ligase (anteiso-C17:1), EC 6.2.1.2, 6.2.1.3
   ATP + CoA + Fatty acid (Anteiso-C17:1) ⇌ PPi + H+ + AMP + Anteiso-C17:1 CoA  (cytosol)
   Genes: CP001726_1_1815 or CP001726_1_1828 or CP001726_1_2874

87. fatty-acid--CoA ligase (Iso-C17:1), EC 6.2.1.2, 6.2.1.3
   ATP + CoA + Fatty acid (Iso-C17:1) ⇌ PPi + H+ + AMP + Iso-C17:1 CoA  (cytosol)
   Genes: CP001726_1_1815 or CP001726_1_1828 or CP001726_1_2874

88. fatty-acid--CoA ligase (Iso-C14:0), EC 6.2.1.2, 6.2.1.3
   ATP + CoA + fa1 → PPi + AMP + Iso-C14:0 CoA  (cytosol)
   Genes: CP001726_1_1815 or CP001726_1_1828 or CP001726_1_2874

89. fatty-acid--CoA ligase (anteiso-C15:0), EC 6.2.1.2, 6.2.1.3
   ATP + CoA + fa4 → PPi + AMP + Anteiso-C15:0 CoA  (cytosol)
   Genes: CP001726_1_1815 or CP001726_1_1828 or CP001726_1_2874

90. fatty-acid--CoA ligase (Iso-C15:0), EC 6.2.1.2, 6.2.1.3
   ATP + CoA + fa3 → PPi + AMP + Iso-C15:0 CoA  (cytosol)
   Genes: CP001726_1_1815 or CP001726_1_1828 or CP001726_1_2874

91. fatty-acid--CoA ligase (Iso-C16:0), EC 6.2.1.2, 6.2.1.3
   ATP + CoA + fa6 → PPi + AMP + Iso-C16:0 CoA  (cytosol)
   Genes: CP001726_1_1815 or CP001726_1_1828 or CP001726_1_2874

92. fatty-acid--CoA ligase (Iso-C17:0), EC 6.2.1.2, 6.2.1.3
   ATP + CoA + fa11 → PPi + AMP + Iso-C17:0 CoA  (cytosol)
   Genes: CP001726_1_1815 or CP001726_1_1828 or CP001726_1_2874

93. acyl coa transferase (c18:1(c9)), EC 6.2.1.2, 6.2.1.3
   ATP + CoA + Oleate → PPi + H+ + AMP + cis-octadec-9-enoyl-coa  (cytosol)
   Genes: CP001726_1_1815 or CP001726_1_1828 or CP001726_1_2874

94. b-ketoacyl synthetase (Iso-C14:0), EC 2.3.1.179, 2.3.1.41
   12 H+ + 8 NADPH + 4 Malonyl-acyl-carrierprotein- + Iso-C6:0 ACP → 4 H2O + 4 CO2 + 8 NADP + 4 ACP + Iso-C14:0 ACP  (cytosol)
   Genes: CP001726_1_1982

95. b-ketoacyl synthetase (Iso-C15:0), EC 2.3.1.179, 2.3.1.41
   12 H+ + 8 NADPH + 4 Malonyl-acyl-carrierprotein- + Iso-C7:0 ACP → 4 H2O + 4 CO2 + 8 NADP + 4 ACP + iso-C15:0 ACP  (cytosol)
   Genes: CP001726_1_1982

96. b-ketoacyl synthetase (C15:0), EC 2.3.1.179, 2.3.1.41
   15 H+ + 10 NADPH + 5 Malonyl-acyl-carrierprotein- + Fatty Acid (n-C5:0 ACP) → 5 H2O + 5 CO2 + 10 NADP + 5 ACP + pentadecanoyl-ACP (n-C15:0ACP)  (cytosol)
   Genes: CP001726_1_1982

97. b-ketoacyl synthetase (Iso-C16:0), EC 2.3.1.179, 2.3.1.41
   15 H+ + 10 NADPH + 5 Malonyl-acyl-carrierprotein- + Iso-C6:0 ACP → 5 H2O + 5 CO2 + 10 NADP + 5 ACP + Iso-C16:0 ACP  (cytosol)
   Genes: CP001726_1_1982

98. b-ketoacyl synthetase (C17:0), EC 2.3.1.179, 2.3.1.41
   18 H+ + 12 NADPH + 6 Malonyl-acyl-carrierprotein- + Fatty Acid (n-C5:0 ACP) → 6 H2O + 6 CO2 + 12 NADP + 6 ACP + heptadecanoyl-ACP (n-C17:0ACP)  (cytosol)
   Genes: CP001726_1_1982

99. MALONYL-ACPDECARBOX-RXN, EC 2.3.1.179, 2.3.1.41
   H+ + Malonyl-acyl-carrierprotein- → CO2 + Acetyl-ACP  (cytosol)
   Genes: CP001726_1_1982

100. Acyl-[acyl-carrier-protein]:malonyl-[acyl-carrier-protein] C-acyltransferase (decarboxylating), EC 2.3.1.85, 2.3.1.86
   H+ + Malonyl-acyl-carrierprotein- + Acetyl-ACP → CO2 + Acetoacetyl-ACP + ACP  (cytosol)
   Genes: CP001726_1_1790 or CP001726_1_1815 or CP001726_1_1828 or CP001726_1_1850 or CP001726_1_1982 or CP001726_1_1983 or CP001726_1_2874 or CP001726_1_2883 or CP001726_1_3093

101. RXN-9548, EC 3.1.2.14
   H2O + Stearoyl-[acyl-carrier protein] → H+ + ACP + ocdca  (cytosol)

Subsystem: stearate biosynthesis IV